Novobiocin biosynthesis - Salmonella enterica subsp. enterica serovar Typhimurium SL1344
KEGG pathway sey00401
Organism: Salmonella enterica subsp. enterica serovar Typhimurium SL1344 (Prokaryotes > Bacteria > Enterobacteria > Salmonella)
Projected from a reference pathway through KEGG orthologs, so not all of it need apply to this organism.
Class: Metabolism > Biosynthesis of other secondary metabolites

Reactions
L-Tyrosine <=> 3-(4-Hydroxyphenyl)pyruvate. L-Tyrosine + 2-Oxoglutarate <=> 3-(4-Hydroxyphenyl)pyruvate + L-Glutamate (R00734, EC 2.6.1.1, 2.6.1.57, 2.6.1.9). Catalysed by aspartate aminotransferase: aspC (SL1344_0935); histidinol-phosphate aminotransferase: hisC (SL1344_2050); aromatic-amino-acid transaminase: tyrB (SL1344_4184).
Prephenate => 3-(4-Hydroxyphenyl)pyruvate. Prephenate + NAD+ <=> 3-(4-Hydroxyphenyl)pyruvate + CO2 + NADH + H+ (R01728, EC 1.3.1.12). Catalysed by chorismate mutase / prephenate dehydrogenase: tyrA (SL1344_2627).
